One subsystem of iEC1364_W_unique_saku2 (ivanmm25/FLYCOP_tools), a genome-scale metabolic model of an organism or community that the file does not name: 54 reactions and 99 genes.
The model file names no subsystems; reactions are grouped by the subsystem or pathway that their identifiers have in BiGG, VMH, KEGG or MetaCyc, so a group may be only a fragment of its pathway.

1. ATP synthase (four protons for one ATP) (periplasm), EC 3.6.3.14
   ADP [cytosol] + Phosphate [cytosol] + 4 H+ [periplasm] <-> H2O [cytosol] + 3 H+ [cytosol] + ATP [cytosol]
   Genes: (ECW_m4039 and ECW_m4040 and ECW_m4041 and ECW_m4034 and ECW_m4035 and ECW_m4036 and ECW_m4037 and ECW_m4038 and ECW_m4042) or (ECW_m4039 and ECW_m4040 and ECW_m4041 and ECW_m4034 and ECW_m4035 and ECW_m4036 and ECW_m4037 and ECW_m4038)

2. Cytochrome oxidase bd (ubiquinol-8: 2 protons) (periplasm)
   Ubiquinol-8 [cytosol] + 2 H+ [cytosol] + 0.5 O2 [cytosol] -> H2O [cytosol] + 2 H+ [periplasm] + Ubiquinone-8 [cytosol]
   Genes: (ECW_m1088 and ECW_m1089) or (ECW_m0787 and ECW_m0788)

3. Cytochrome oxidase bo3 (ubiquinol-8: 4 protons) (periplasm)
   Ubiquinol-8 [cytosol] + 4 H+ [cytosol] + 0.5 O2 [cytosol] -> H2O [cytosol] + 4 H+ [periplasm] + Ubiquinone-8 [cytosol]
   Genes: ECW_m0501 and ECW_m0502 and ECW_m0503 and ECW_m0504

4. Gamma-butyrobetainyl-CoA: carnitine CoA transferase, EC 2.8.3.21
   Gamma-butyrobetainyl-CoA + L-Carnitine <-> L-Carnitinyl-CoA + Gamma-butyrobetaine  (cytosol)
   Genes: ECW_m0038

5. Carnitine-CoA racemase, EC 5.1.1
   L-Carnitinyl-CoA <-> D-carnitinyl-CoA  (cytosol)
   Genes: ECW_m0036

6. Crotonobetainyl-CoA: carnitine CoA transferase, EC 2.8.3.21
   L-Carnitine + Crotonobetainyl-CoA <-> L-Carnitinyl-CoA + Crotonobetaine  (cytosol)
   Genes: ECW_m0038

7. Carnityl-CoA dehydratse, EC 4.2.1.149
   L-Carnitinyl-CoA <-> H2O + Crotonobetainyl-CoA  (cytosol)
   Genes: ECW_m0036

8. Crotonobetaine-CoA Ligase
   ATP + CoA + Crotonobetaine -> ADP + Phosphate + Crotonobetainyl-CoA  (cytosol)
   Genes: ECW_m0037

9. Carnitine-CoA Ligase
   ATP + CoA + L-Carnitine -> ADP + Phosphate + L-Carnitinyl-CoA  (cytosol)
   Genes: ECW_m0037

10. D-Carnitine-CoA Ligase
   ATP + CoA + D-Carnitine -> ADP + Phosphate + D-carnitinyl-CoA  (cytosol)
   Genes: ECW_m0037

11. Formate dehydrogenase (quinone-8) (periplasm)
   2 H+ [cytosol] + Ubiquinone-8 [cytosol] + Formate [periplasm] -> Ubiquinol-8 [cytosol] + H+ [periplasm] + CO2 [periplasm]
   Genes: (ECW_m4201 and ECW_m4202 and ECW_m4203) or (ECW_m1602 and ECW_m1603 and ECW_m1604)

12. Glycerol-3-phosphate dehydrogenase (ubiquinone-8)
   Glycerol 3-phosphate + Ubiquinone-8 -> Ubiquinol-8 + Dihydroxyacetone phosphate  (cytosol)
   Genes: (ECW_m2435 and ECW_m2436 and ECW_m2437) or ECW_m3683

13. Glucose dehydrogenase (ubiquinone-8 as acceptor) (periplasm)
   H2O [periplasm] + Ubiquinone-8 [cytosol] + D-Glucose [periplasm] -> Ubiquinol-8 [cytosol] + H+ [periplasm] + D-Gluconate [periplasm]
   Genes: ECW_m0121 or ECW_m0895

14. Hydrogenase (ubiquinone-8: 2 protons) (periplasm)
   2 H+ [cytosol] + Ubiquinone-8 [cytosol] + Hydrogen [cytosol] -> Ubiquinol-8 [cytosol] + 2 H+ [periplasm]
   Genes: (ECW_m1082 and ECW_m1083 and ECW_m1084) or (ECW_m3268 and ECW_m3269 and ECW_m3270 and ECW_m3271) or (ECW_m2920 and ECW_m2921 and ECW_m2922 and ECW_m2923 and ECW_m2924 and ECW_m2925)

15. L-Lactate dehydrogenase (ubiquinone), EC 1.1.2.3
   Ubiquinone-8 + L-Lactate -> Ubiquinol-8 + Pyruvate  (cytosol)
   Genes: ECW_m3884 or (ECW_m0381 and ECW_m0382 and ECW_m0383)

16. Pyruvate oxidase
   H2O + Pyruvate + Ubiquinone-8 -> Ubiquinol-8 + CO2 + Acetate  (cytosol)
   Genes: ECW_m0980

17. D-lactate dehydrogenase
   D-Lactate + Ubiquinone-8 -> Ubiquinol-8 + Pyruvate  (cytosol)
   Genes: ECW_m2335

18. NADH dehydrogenase (ubiquinone-8 & 3 protons) (periplasm), EC 1.6.5.3
   NADH [cytosol] + 4 H+ [cytosol] + Ubiquinone-8 [cytosol] -> NAD+ [cytosol] + Ubiquinol-8 [cytosol] + 3 H+ [periplasm]
   Genes: ECW_m2464 and ECW_m2465 and ECW_m2466 and ECW_m2467 and ECW_m2468 and ECW_m2469 and ECW_m2470 and ECW_m2471 and ECW_m2472 and ECW_m2473 and ECW_m2474 and ECW_m2475 and ECW_m2476

19. NADH dehydrogenase (ubiquinone-8 )
   NADH + H+ + Ubiquinone-8 -> NAD+ + Ubiquinol-8  (cytosol)
   Genes: ECW_m1217

20. NADPH Quinone Reductase (Ubiquinone-8)
   H+ + NADPH + Ubiquinone-8 -> NADP+ + Ubiquinol-8  (cytosol)
   Genes: ECW_m3294

21. NAD transhydrogenase, EC 1.6.1.1, 1.6.1.2, 1.6.1.3
   NAD+ + NADPH -> NADP+ + NADH  (cytosol)
   Genes: ECW_m4319 or (ECW_m1767 and ECW_m1768)

22. Nitrate reductase (Ubiquinol-8) (periplasm)
   Ubiquinol-8 [cytosol] + 2 H+ [cytosol] + Nitrate [cytosol] -> H2O [cytosol] + 2 H+ [periplasm] + Ubiquinone-8 [cytosol] + Nitrite [cytosol]
   Genes: (ECW_m1593 and ECW_m1594 and ECW_m1595 and ECW_m1596) or (ECW_m1317 and ECW_m1318 and ECW_m1319 and ECW_m1320)

23. Nitrite Reductase (NADH), EC 1.7.1.15, 1.7.1.4
   3 NADH + 5 H+ + Nitrite -> 2 H2O + 3 NAD+ + Ammonium  (cytosol)
   Genes: ECW_m3621 and ECW_m3622

24. Polyphosphate kinase
   Diphosphate + ATP <-> ADP + Inorganic triphosphate  (cytosol)
   Genes: ECW_m2724

25. Polyphosphate kinase
   Phosphate + ATP <-> ADP + Diphosphate  (cytosol)
   Genes: ECW_m2724

26. Quinol monooxygenase (Ubiquinol-8)
   Ubiquinol-8 + 2 O2 -> 2 H+ + Ubiquinone-8 + 2 Superoxide anion  (cytosol)
   Genes: ECW_m3295

27. NAD(P) transhydrogenase (periplasm), EC 1.6.1.1
   NADP+ [cytosol] + NADH [cytosol] + 2 H+ [periplasm] -> NAD+ [cytosol] + 2 H+ [cytosol] + NADPH [cytosol]
   Genes: ECW_m1767 and ECW_m1768

28. Succinate dehydrogenase (irreversible)
   Ubiquinone-8 + Succinate -> Ubiquinol-8 + Fumarate  (cytosol)
   Genes: ECW_m0776 and ECW_m0777 and ECW_m0778 and ECW_m0779

29. Thioredoxin reductase (NADPH), EC 1.6.4.5, 1.8.1.9
   H+ + NADPH + Oxidized thioredoxin -> NADP+ + Reduced thioredoxin  (cytosol)
   Genes: (ECW_m4079 and ECW_m0998) or (ECW_m0998 and ECW_m2811)

30. L-Lactate dehydrogenase (ubiquinone), EC 1.1.2.3
   Ubiquinone-8 + L-Lactate -> Ubiquinol-8 + Pyruvate  (cytosol)
   Genes: ECW_m3884

31. Cytochrome oxidase bd (menaquinol-8: 2 protons) (periplasm)
   2 H+ [cytosol] + Menaquinol 8 [cytosol] + 0.5 O2 [cytosol] -> H2O [cytosol] + 2 H+ [periplasm] + Menaquinone 8 [cytosol]
   Genes: ECW_m1088 and ECW_m1089

32. Formate Dehydrogenase (menaquinone-8) (periplasm)
   2 H+ [cytosol] + Menaquinone 8 [cytosol] + Formate [periplasm] -> Menaquinol 8 [cytosol] + H+ [periplasm] + CO2 [periplasm]
   Genes: (ECW_m1602 and ECW_m1603 and ECW_m1604) or (ECW_m4201 and ECW_m4202 and ECW_m4203)

33. Dimethyl sulfoxide reductase (Menaquinol 8)
   Menaquinol 8 + Dimethyl sulfoxide -> H2O + Menaquinone 8 + Dimethyl sulfide  (cytosol)
   Genes: (ECW_m1752 and ECW_m1753 and ECW_m1754 and ECW_m1755) or (ECW_m1004 and ECW_m1005 and ECW_m1006)

34. Glycerol-3-phosphate dehydrogenase (menaquinone-8)
   Glycerol 3-phosphate + Menaquinone 8 -> Menaquinol 8 + Dihydroxyacetone phosphate  (cytosol)
   Genes: ECW_m2435 and ECW_m2436 and ECW_m2437

35. Dimethyl sulfoxide reductase (Menaquinol 8) (periplasm)
   Menaquinol 8 [cytosol] + Dimethyl sulfoxide [periplasm] -> H2O [periplasm] + Menaquinone 8 [cytosol] + Dimethyl sulfide [periplasm]
   Genes: ECW_m2048 and ECW_m2049

36. Hydrogenase (menaquinone8: 2 protons) (periplasm)
   2 H+ [cytosol] + Menaquinone 8 [cytosol] + Hydrogen [cytosol] -> Menaquinol 8 [cytosol] + 2 H+ [periplasm]
   Genes: (ECW_m1082 and ECW_m1083 and ECW_m1084) or (ECW_m3268 and ECW_m3269 and ECW_m3270 and ECW_m3271)

37. Nitrate reductase (Menaquinol-8) (periplasm)
   2 H+ [cytosol] + Menaquinol 8 [cytosol] + Nitrate [cytosol] -> H2O [cytosol] + 2 H+ [periplasm] + Menaquinone 8 [cytosol] + Nitrite [cytosol]
   Genes: (ECW_m1593 and ECW_m1594 and ECW_m1595 and ECW_m1596) or (ECW_m1317 and ECW_m1318 and ECW_m1319 and ECW_m1320)

38. L-Lactate dehydrogenase (menaquinone), EC 1.1.2.3
   Menaquinone 8 + L-Lactate -> Menaquinol 8 + Pyruvate  (cytosol)
   Genes: ECW_m3884 or (ECW_m0381 and ECW_m0382 and ECW_m0383)

39. Quinol monooxygenase (menaquinol 8)
   Menaquinol 8 + 2 O2 -> 2 H+ + Menaquinone 8 + 2 Superoxide anion  (cytosol)
   Genes: ECW_m3295

40. NADH dehydrogenase (menaquinone-8 & 0 protons)
   NADH + H+ + Menaquinone 8 -> NAD+ + Menaquinol 8  (cytosol)
   Genes: ECW_m1217

41. Trimethylamine N-oxide reductase (menaquinol 8)
   H+ + Menaquinol 8 + Trimethylamine N-oxide -> H2O + Menaquinone 8 + Trimethylamine  (cytosol)
   Genes: (ECW_m1004 and ECW_m1005 and ECW_m1006) or (ECW_m1752 and ECW_m1753 and ECW_m1754 and ECW_m1755)

42. NADH dehydrogenase (menaquinone-8 & 3 protons) (periplasm), EC 1.6.5.3
   NADH [cytosol] + 4 H+ [cytosol] + Menaquinone 8 [cytosol] -> NAD+ [cytosol] + Menaquinol 8 [cytosol] + 3 H+ [periplasm]
   Genes: ECW_m2464 and ECW_m2465 and ECW_m2466 and ECW_m2467 and ECW_m2468 and ECW_m2469 and ECW_m2470 and ECW_m2471 and ECW_m2472 and ECW_m2473 and ECW_m2474 and ECW_m2475 and ECW_m2476

43. Trimethylamine N-oxide reductase (menaquinol 8) (periplasm)
   Menaquinol 8 [cytosol] + H+ [periplasm] + Trimethylamine N-oxide [periplasm] -> H2O [periplasm] + Menaquinone 8 [cytosol] + Trimethylamine [periplasm]
   Genes: (ECW_m1106 and ECW_m1107) or (ECW_m2048 and ECW_m2049)

44. NADPH Quinone Reductase (Menaquinone-8)
   H+ + NADPH + Menaquinone 8 -> NADP+ + Menaquinol 8  (cytosol)
   Genes: ECW_m3294

45. L-Lactate dehydrogenase (menaquinone), EC 1.1.2.3
   Menaquinone 8 + L-Lactate -> Menaquinol 8 + Pyruvate  (cytosol)
   Genes: ECW_m3884

46. Dimethyl sulfoxide reductase (Demethylmenaquinol 8)
   2-Demethylmenaquinol 8 + Dimethyl sulfoxide -> H2O + Dimethyl sulfide + 2-Demethylmenaquinone 8  (cytosol)
   Genes: ECW_m1004 and ECW_m1005 and ECW_m1006

47. Glycerol-3-phosphate dehydrogenase (demethylmenaquinone-8), EC 1.1.99.5
   Glycerol 3-phosphate + 2-Demethylmenaquinone 8 -> 2-Demethylmenaquinol 8 + Dihydroxyacetone phosphate  (cytosol)
   Genes: ECW_m2435 and ECW_m2436 and ECW_m2437

48. Dimethyl sulfoxide reductase (Demethylmenaquinol 8) (periplasm)
   2-Demethylmenaquinol 8 [cytosol] + Dimethyl sulfoxide [periplasm] -> H2O [periplasm] + Dimethyl sulfide [periplasm] + 2-Demethylmenaquinone 8 [cytosol]
   Genes: ECW_m2048 and ECW_m2049

49. Hydrogenase (Demethylmenaquinone-8: 2 protons) (periplasm), EC 1.18.99.1
   2 H+ [cytosol] + 2-Demethylmenaquinone 8 [cytosol] + Hydrogen [cytosol] -> 2-Demethylmenaquinol 8 [cytosol] + 2 H+ [periplasm]
   Genes: (ECW_m1082 and ECW_m1083 and ECW_m1084) or (ECW_m3268 and ECW_m3269 and ECW_m3270 and ECW_m3271)

50. Trimethylamine N-oxide reductase (demethylmenaquinol 8)
   2-Demethylmenaquinol 8 + H+ + Trimethylamine N-oxide -> H2O + 2-Demethylmenaquinone 8 + Trimethylamine  (cytosol)
   Genes: ECW_m1004 and ECW_m1005 and ECW_m1006

51. NADH dehydrogenase (demethylmenaquinone-8 & 3 protons) (periplasm), EC 1.6.5.3
   NADH [cytosol] + 4 H+ [cytosol] + 2-Demethylmenaquinone 8 [cytosol] -> 2-Demethylmenaquinol 8 [cytosol] + NAD+ [cytosol] + 3 H+ [periplasm]
   Genes: ECW_m2464 and ECW_m2465 and ECW_m2466 and ECW_m2467 and ECW_m2468 and ECW_m2469 and ECW_m2470 and ECW_m2471 and ECW_m2472 and ECW_m2473 and ECW_m2474 and ECW_m2475 and ECW_m2476

52. Trimethylamine N-oxide reductase (demethylmenaquinol 8) (periplasm)
   2-Demethylmenaquinol 8 [cytosol] + H+ [periplasm] + Trimethylamine N-oxide [periplasm] -> H2O [periplasm] + 2-Demethylmenaquinone 8 [cytosol] + Trimethylamine [periplasm]
   Genes: (ECW_m1106 and ECW_m1107) or (ECW_m2048 and ECW_m2049)

53. NADH dehydrogenase (demethylmenaquinone-8 & 0 protons)
   NADH + H+ + 2-Demethylmenaquinone 8 -> 2-Demethylmenaquinol 8 + NAD+  (cytosol)
   Genes: ECW_m1217

54. NADPH Quinone Reductase (2-Demethylmenaquinone-8)
   H+ + NADPH + 2-Demethylmenaquinone 8 -> 2-Demethylmenaquinol 8 + NADP+  (cytosol)
   Genes: ECW_m3294

Subsystem: Oxidative Phosphorylation